One subsystem of Path2Models BMID000000140860, a genome-scale metabolic model of Myxococcus xanthus (strain DK 1622): 15 reactions and 36 genes.
The model assigns no subsystems; reactions are grouped by the KEGG pathway of their KEGG reaction, so a group may be only a fragment of its pathway. Arrows are two-way because the pipeline did not curate directions.

1. R07765, EC 1.3.1.93
   H(+) + NADH(2-) + (2E)-Octadecenoyl-[acp] ⇌ Octadecanoyl-[acyl-carrier protein] + NAD(+)  (intracellular)
   Genes: fabI [MXAN_6034] or MXAN_RS02360 [MXAN_0483]

2. Acyl-[acyl-carrier-protein],hydrogen-donor:oxygen oxidoreductase, EC 1.14.19.2
   Oleoyl-[acyl-carrier protein] + 2 H2O + an oxidized electron acceptor ⇌ Octadecanoyl-[acyl-carrier protein] + AH2 + dioxygen  (intracellular)
   Genes: MXAN_RS01555 [MXAN_0317] or MXAN_RS01655 [MXAN_0338] or MXAN_RS30550 [MXAN_6306]

3. steroyl-CoA,hydrogen-donor:oxygen oxidoreductase, EC 1.14.19.1
   2 H(+) + 2 ferrocytochrome b5 + stearoyl-CoA(4-) + dioxygen ⇌ 2 ferricytochrome b5 + 2 H2O + oleoyl-CoA(4-)  (intracellular)
   Genes: MXAN_RS01555 [MXAN_0317] or MXAN_RS01655 [MXAN_0338] or MXAN_RS30550 [MXAN_6306] or MetaCyc_GIWU_313_MONOMER or MetaCyc_GIWU_333_MONOMER or MetaCyc_GIWU_626_MONOMER or MetaCyc_GIWU_1588_MONOMER or MetaCyc_GIWU_1640_MONOMER or MetaCyc_GIWU_1729_MONOMER or MetaCyc_GIWU_3360_MONOMER or MetaCyc_GIWU_3433_MONOMER or MetaCyc_GIWU_3464_MONOMER or MetaCyc_GIWU_3823_MONOMER or MetaCyc_GIWU_5421_MONOMER or MetaCyc_GIWU_5917_MONOMER or MetaCyc_GIWU_6005_MONOMER or MetaCyc_GIWU_6256_MONOMER or MetaCyc_GIWU_6896_MONOMER or MetaCyc_GIWU_7236_MONOMER

4. Oleoyl-CoA hydrolase, EC 3.1.2.-, 3.1.2.2, 3.1.2.20
   H2O + oleoyl-CoA(4-) ⇌ H(+) + CoA + oleate  (intracellular)
   Genes: tesB [MXAN_3828]

5. R07764, EC 4.2.1.134
   H2O + (2E)-Octadecenoyl-[acp] ⇌ 3-Hydroxyoctadecanoyl-[acp]  (intracellular)
   Genes: fabZ [MXAN_4725] or fabZ [MXAN_6393]

6. R07763, EC 1.1.1.100
   H(+) + 3-Oxostearoyl-[acp] + NADPH ⇌ 3-Hydroxyoctadecanoyl-[acp] + NADP(+)  (intracellular)
   Genes: MXAN_RS01040 [MXAN_0211] or MXAN_RS04395 [MXAN_0915] or fabG [MXAN_4770]

7. R07759, EC 1.1.1.-, 1.1.1.211, 1.1.1.330
   H(+) + 3-oxooctadecanoyl-CoA(4-) + NADPH ⇌ 3-hydroxyoctadecanoyl-CoA(4-) + NADP(+)  (intracellular)
   Genes: MXAN_RS01040 [MXAN_0211] or MXAN_RS04395 [MXAN_0915] or fabG [MXAN_4770]

8. R07760, EC 4.2.1.-, 4.2.1.134, 4.2.1.17, 4.2.1.74
   H2O + trans-2-octadecenoyl-CoA(4-) ⇌ 3-hydroxyoctadecanoyl-CoA(4-)  (intracellular)

9. R07762, EC 2.3.1.179, 2.3.1.199, 2.3.1.41
   CO(2) + 3-Oxostearoyl-[acp] + holo-[acyl-carrier protein] ⇌ carboxyacetyl-[acyl-carrier protein] + palmitoyl-[acyl-carrier protein]  (intracellular)
   Genes: fabF [MXAN_4768] or MXAN_RS30995 [MXAN_6400] or MXAN_RS10170 [MXAN_2097]

10. R07950, EC 1.3.3.6
   FAD + (6Z,9Z,12Z,15Z,18Z)-Tetracosapentaenoyl-CoA ⇌ FADH2 + (2E,6Z,9Z,12Z,15Z,18Z)-Tetracosahexa-2,6,9,12,15,18-enoyl-CoA  (intracellular)
   Genes: MXAN_RS31150 [MXAN_6432]

11. R07951, EC 4.2.1.-
   H2O + (2E,6Z,9Z,12Z,15Z,18Z)-Tetracosahexa-2,6,9,12,15,18-enoyl-CoA ⇌ (6Z,9Z,12Z,15Z,18Z)-3-Hydroxytetracosapenta-6,9,12,15,18-enoyl-CoA  (intracellular)
   Genes: fadJ [MXAN_5371] or MXAN_RS33820 [MXAN_6987]

12. Stearoyl-CoA hydrolase, EC 3.1.2.2, 3.1.2.20
   H2O + stearoyl-CoA(4-) ⇌ H(+) + CoA + stearate  (intracellular)
   Genes: tesB [MXAN_3828]

13. Palmitoyl-CoA hydrolase, EC 3.1.2.2, 3.1.2.22
   H2O + palmitoyl-CoA ⇌ H(+) + palmitate + CoA  (intracellular)
   Genes: tesB [MXAN_3828] or MXAN_RS07420 [MXAN_1528] or MXAN_RS12255 [MXAN_2536] or MXAN_RS14330 [MXAN_2959] or MXAN_RS17045 [MXAN_3518]

14. R07934, EC 1.3.3.6
   FAD + (6Z,9Z,12Z,15Z,18Z,21Z)-Tetracosahexaenoyl-CoA ⇌ FADH2 + (2E,6Z,9Z,12Z,15Z,18Z,21Z)-Tetracosahepta-2,6,9,12,15,18,21-enoyl- CoA  (intracellular)
   Genes: MXAN_RS31150 [MXAN_6432]

15. R07935, EC 4.2.1.-, 4.2.1.74
   H2O + (2E,6Z,9Z,12Z,15Z,18Z,21Z)-Tetracosahepta-2,6,9,12,15,18,21-enoyl- CoA ⇌ (6Z,9Z,12Z,15Z,18Z,21Z)-3-Hydroxytetracosahexa-6,9,12,15,18,21- enoyl-CoA  (intracellular)
   Genes: fadJ [MXAN_5371] or MXAN_RS33820 [MXAN_6987]

Genes: fabI, MXAN_RS02360, fabZ, fabF, MXAN_RS30995, MXAN_RS10170, MXAN_RS01040, MXAN_RS04395, fabG, fadJ, MXAN_RS33820, MXAN_RS31150, tesB, MXAN_RS07420, MXAN_RS12255, MXAN_RS14330, MXAN_RS17045, MXAN_RS01555, MXAN_RS01655, MXAN_RS30550, MetaCyc_GIWU_313_MONOMER, MetaCyc_GIWU_333_MONOMER, MetaCyc_GIWU_626_MONOMER, MetaCyc_GIWU_1588_MONOMER, MetaCyc_GIWU_1640_MONOMER, MetaCyc_GIWU_1729_MONOMER, MetaCyc_GIWU_3360_MONOMER, MetaCyc_GIWU_3433_MONOMER, MetaCyc_GIWU_3464_MONOMER, MetaCyc_GIWU_3823_MONOMER, MetaCyc_GIWU_5421_MONOMER, MetaCyc_GIWU_5917_MONOMER, MetaCyc_GIWU_6005_MONOMER, MetaCyc_GIWU_6256_MONOMER, MetaCyc_GIWU_6896_MONOMER, MetaCyc_GIWU_7236_MONOMER

Subsystem: Biosynthesis of unsaturated fatty acids